Reactions with no subsystem in an organism or community that the file does not name (part 2 of 2)
Subsystem of iCTH669 (jonathanrsr/ChE-411-Project), a genome-scale metabolic model of an organism or community that the file does not name. It holds 64 reactions and 119 genes.

13. Branched chain C13 fatty acid synthesis, EC 2.3.1.41
   isovaleryl ACP c + 11 H plus c + 4 Malonyl acyl carrierprotein c + 8 NADPH_c ⇌ 5 acyl carrier protein (ACP) + branchc13fa_c + 4 CO2_c + 3 H2O_c + 8 NADP_c  (cytosol)

14. 3-Methylcrotonyl-CoA: ACP transacylase
   Dimethylacryloyl CoA c + acyl carrier protein (ACP) ⇌ 3mb2cACP + CoA_c  (cytosol)

15. 3-hydroxypropionyl-CoA synthetase (ADP-forming), EC 3.1.2.4, 6.2.1.-
   Hydracrylic acid c + ATP_c + CoA_c → 3 Hydroxypropanoyl CoA c + ADP_c + Phosphate_c  (cytosol)
   Genes: GenBank_AMP__dependent_synthetase_and_ligase_Clo1313_2099 or GenBank_AMP__dependent_synthetase_and_ligase_Clo1313_1994 or GenBank_AMP__dependent_synthetase_and_ligase_Clo1313_0677 or GenBank_amino_acid_adenylation_domain_protein_Clo1313_2577
   KEGG R03157

16. cellodextrin phosphorylase, cellohexaose cleaving, EC 2.4.1.49
   Cellohexaose_c + Phosphate_c → Cellopentaose_c + Glucose 1 phosphate c  (cytosol)
   Genes: GenBank_alpha__glucan_phosphorylase_Clo1313_1867

17. cellodextrin phosphorylase, cellopentaose cleaving, EC 2.4.1.49
   Cellopentaose_c + Phosphate_c → Cellotetraose_c + Glucose 1 phosphate c  (cytosol)
   Genes: GenBank_alpha__glucan_phosphorylase_Clo1313_1867

18. cellodextrin phosphorylase, cellotetraose cleaving, EC 2.4.1.49
   Cellotetraose_c + Phosphate_c → Cellotriose_c + Glucose 1 phosphate c  (cytosol)
   Genes: GenBank_alpha__glucan_phosphorylase_Clo1313_1867

19. cellodextrin phosphorylase, cellotriose cleaving, EC 2.4.1.49
   Cellotriose_c + Phosphate_c → CELB_c + Glucose 1 phosphate c  (cytosol)
   Genes: GenBank_alpha__glucan_phosphorylase_Clo1313_1867

20. Branched chain C17 fatty acid synthesis, EC 2.3.1.41
   isovaleryl ACP c + 17 H plus c + 6 Malonyl acyl carrierprotein c + 12 NADPH_c ⇌ 7 acyl carrier protein (ACP) + branchc17fa_c + 6 CO2_c + 5 H2O_c + 12 NADP_c  (cytosol)

21. Monoacyl Glyceride synthesis, EC 2.3.1.15
   0.022 branchc13fa_c + 0.133 branchc17fa_c + 0.051 Decanoyl ACP c + Glycerol 3 phosphate c + 0.553 hexadecanoyl acp c + 0.062 Stearoyl acyl carrier protein c + 0.054 Myristoyl ACP c + 0.125 2E Hexadecenoyl acp c ⇌ 0.001 cpd11424_c + 0.845 acyl carrier protein (ACP)  (cytosol)

22. Diacyl Glyceride synthesis, EC 2.3.1.15
   0.001 cpd11424_c + 0.022 branchc13fa_c + 0.133 branchc17fa_c + 0.051 Decanoyl ACP c + 0.553 hexadecanoyl acp c + 0.062 Stearoyl acyl carrier protein c + 0.054 Myristoyl ACP c + 0.125 2E Hexadecenoyl acp c ⇌ 0.845 acyl carrier protein (ACP) + 0.001 cpd11422_c  (cytosol)

23. DAGP Phosphatase, EC 3.1.3.4
   H2O_c + 0.001 cpd11422_c → 0.001 1 2 Diacyl sn glycerol c + H plus c + Phosphate_c  (cytosol)

24. Glucosyl DAG synthesis
   0.001 1 2 Diacyl sn glycerol c + 2 UDP glucose c ⇌ 0.001 diglucosyl-1,2 diacylglycerol + 4 H plus c + 2 UDP_c  (cytosol)

25. C. therm biomass objective function for cellulose grown cultures, lipid content
   1.7425e-06 d-alanine substituted lipoteichoic acid + 6.60292e-07 glucose substituted lipoteichoic acid + 5.91188e-07 n-acetyl-d-glucosamine substituted lipoteichoic acid + 1.41267e-06 unsubstituted lipoteichoic acid + 8.4209e-06 monoglucosyldiglycerol + 1.09094e-05 diglucosyl-1,2 diacylglycerol + 6.5655e-06 triglucosyl-1,2 diacylglycerol + 1.06799e-06 Cardiolipin_c + 1.73704e-05 Phosphatidylglycerol_c + 2.11459e-06 3-O-L-Lysyl-1-O-phosphatidylglycerol + 5.52286e-05 phosphatidylethanolamine → biomass sub-pseudometabolite, lipid component  (cytosol)
   Genes: GenBank_glycoside_hydrolase_family_9_Clo1313_1396 or GenBank_Carbohydrate_binding_family_6_Clo1313_2856 or GenBank_cellulosome_anchoring_protein_cohesin_region_Clo1313_0627 or GenBank_glycoside_hydrolase_family_9_Clo1313_1809 or GenBank_glycoside_hydrolase_family_9_Clo1313_1788 or GenBank_glycoside_hydrolase_family_11_Clo1313_0521 or GenBank_Dockerin_type_1_Clo1313_2202 or GenBank_glycoside_hydrolase_family_8_Clo1313_1960 or GenBank_glycoside_hydrolase_family_9_Clo1313_2189 or GenBank_Dockerin_type_1_Clo1313_1587 or GenBank_cellulosome_anchoring_protein_cohesin_region_Clo1313_0628 or GenBank_glycoside_hydrolase_family_9_Clo1313_1603 or GenBank_glycoside_hydrolase_family_5_Clo1313_1425 or GenBank_Dockerin_type_1_Clo1313_0851 or GenBank_glycoside_hydrolase_family_48_Clo1313_2747 or GenBank_glycoside_hydrolase_family_9_Clo1313_1477 or GenBank_Dockerin_type_1_Clo1313_0399 or GenBank_cellulosome_anchoring_protein_cohesin_region_Clo1313_1487 or GenBank_cellulosome_anchoring_protein_cohesin_region_Clo1313_0629 or GenBank_glycoside_hydrolase_family_18_Clo1313_1959 or GenBank_glycoside_hydrolase_family_9_Clo1313_0400 or GenBank_glycoside_hydrolase_family_9_Clo1313_1694 or GenBank_glycoside_hydrolase_family_5_Clo1313_1701 or GenBank_glycoside_hydrolase_family_9_Clo1313_1808 or GenBank_glycoside_hydrolase_family_16_Clo1313_2022 or GenBank_glycoside_hydrolase_family_10_Clo1313_2530 or GenBank_glycoside_hydrolase_family_9_Clo1313_1955 or GenBank_glycosyl_hydrolase_53_domain_protein_Clo1313_0849 or GenBank_glycoside_hydrolase_family_10_Clo1313_2635 or GenBank_glycoside_hydrolase_family_5_Clo1313_1816 or GenBank_glycoside_hydrolase_family_5_Clo1313_0413 or GenBank_glycoside_hydrolase_family_9_Clo1313_1659 or GenBank_glycoside_hydrolase_family_9_Clo1313_1604 or GenBank_coagulation_factor_5/8_type_domain_protein_Clo1313_1398 or GenBank_glycoside_hydrolase_family_9_Clo1313_0350 or GenBank_Dockerin_type_1_Clo1313_0135 or GenBank_glycoside_hydrolase_family_10_Clo1313_0177 or GenBank_glycoside_hydrolase_family_9_Clo1313_0349 or GenBank_Glucan_endo__1,3__beta__D__glucosidase_Clo1313_0397 or GenBank_Dockerin_type_1_Clo1313_0420 or GenBank_glycoside_hydrolase_family_18_Clo1313_0436 or GenBank_Dockerin_type_1_Clo1313_0685 or GenBank_Dockerin_type_1_Clo1313_1300 or GenBank_glycoside_hydrolase_family_10_Clo1313_1305 or GenBank_glycoside_hydrolase_family_81_Clo1313_1564 or GenBank_glycoside_hydrolase_family_13_domain_protein_Clo1313_1588 or GenBank_Dockerin_type_1_Clo1313_1786 or GenBank_type_3a_cellulose__binding_domain_protein_Clo1313_1817 or GenBank_glycoside_hydrolase_family_3_domain_protein_Clo1313_1904 or GenBank_type_3a_cellulose__binding_domain_protein_Clo1313_1958 or GenBank_type_3a_cellulose__binding_domain_protein_Clo1313_1962 or GenBank_Spore_coat_protein_CotH_Clo1313_1990 or GenBank_Dockerin_type_1_Clo1313_2122 or GenBank_type_3a_cellulose__binding_domain_protein_Clo1313_2173 or GenBank_Spore_coat_protein_CotH_Clo1313_2188 or GenBank_glycoside_hydrolase_family_5_Clo1313_2233 or GenBank_glycoside_hydrolase_15__related_protein_Clo1313_2460 or GenBank_Dockerin_type_1_Clo1313_2564 or GenBank_Dockerin_type_1_Clo1313_2693 or GenBank_glycoside_hydrolase_family_10_Clo1313_2777 or GenBank_Carbohydrate_binding_family_6_Clo1313_2793 or GenBank_glycoside_hydrolase_family_43_Clo1313_2794 or GenBank_glycoside_hydrolase_family_5_Clo1313_2805 or GenBank_glucosyl_hydrolase_family_protein_Clo1313_2826 or GenBank_Dockerin_type_1_Clo1313_2944

26. Glucosyl-lipoteichoic acid synthesis
   24 CDPglycerol_c + 0.001 diglucosyl-1,2 diacylglycerol + 24 UDP glucose c → 24 CMP_c + 0.001 glucose substituted lipoteichoic acid + 72 H plus c + 24 UDP_c  (cytosol)
   Genes: GenBank_sulfatase_Clo1313_2059 or GenBank_sulfatase_Clo1313_2170

27. CDP-diacylglycerol-serine O-phosphatidyltransferase, EC 2.7.8.8
   0.001 cpd11427_c + L Serine c ⇌ CMP_c + 0.001 L-1-phosphatidylserine  (cytosol)

28. Phosphatidylserine decarboxylase
   H plus c + 0.001 L-1-phosphatidylserine → CO2_c + 0.001 phosphatidylethanolamine  (cytosol)

29. Bifurcating Hydrogenase, EC 1.12.1.4
   2 Reducedferredoxin_c + 3 H plus c + NADH_c → 2 Oxidizedferredoxin_c + 2 hydrogen gas + NAD_c  (cytosol)
   Genes: GenBank_biotin_and_thiamin_synthesis_associated_Clo1313_1571 or GenBank_small_GTP__binding_protein_Clo1313_2190 or GenBank_Radical_SAM_domain_protein_Clo1313_2531 or GenBank_hydrogenase,_Fe__only_Clo1313_1791 or GenBank_NADH_dehydrogenase_quinone_Clo1313_1792 or GenBank_NADH_dehydrogenase_ubiquinone_24_kDa_subunit_Clo1313_1793
   KEGG R09508

30. Glucosyl DAG synthesis
   0.001 1 2 Diacyl sn glycerol c + 3 UDP glucose c ⇌ 6 H plus c + 0.001 triglucosyl-1,2 diacylglycerol + 3 UDP_c  (cytosol)

31. Isobutyryl-CoA reductase (NADH), EC 1.1.1.1, 1.2.1.57
   H plus c + Isobutyryl CoA c + NADH_c → 2 methylpropanal c + CoA_c + NAD_c  (cytosol)
   Genes: GenBank_iron__containing_alcohol_dehydrogenase_Clo1313_1798

32. Isobutyryl-CoA reductase (NADPH), EC 1.1.1.1, 1.2.1.57
   H plus c + Isobutyryl CoA c + NADPH_c → 2 methylpropanal c + CoA_c + NADP_c  (cytosol)
   Genes: GenBank_iron__containing_alcohol_dehydrogenase_Clo1313_1798

33. Aldehyde dehydrogenase propanal NAD
   H plus c + NADH_c + Propanal_c → NAD_c + 1-propanol  (cytosol)
   Genes: GenBank_hypothetical_protein_Clo1313_1805

34. Aldehyde dehydrogenase propanal NADP
   H plus c + NADPH_c + Propanal_c → NADP_c + 1-propanol  (cytosol)
   Genes: GenBank_hypothetical_protein_Clo1313_1805

35. Aldehyde dehydrogenase 2 methylbutanol NADP
   2 Methylbutanal c + H plus c + NADPH_c → 2 methyl 1 butanol c + NADP_c  (cytosol)
   Genes: GenBank_hypothetical_protein_Clo1313_1805

36. Aldehyde dehydrogenase isobutyl alcohol NAD
   3 Methylbutanal c + H plus c + NADH_c → Isoamyl alcohol c + NAD_c  (cytosol)
   Genes: GenBank_hypothetical_protein_Clo1313_1805

37. Fumarate reductase (NADH)
   Fumarate_c + H plus c + NADH_c → NAD_c + Succinate_c  (cytosol)

38. GTP:formate 2'-oxidoreductase, EC 1.1.98.6
   GTP_c + Formate_c + H plus c → dGTP_c + CO2_c + H2O_c  (cytosol)
   Genes: GenBank_anaerobic_ribonucleoside__triphosphate_reductase_Clo1313_1580
   KEGG R11633

39. N-Acetylmuramoyl-Ala amidohydrolase, EC 3.5.1.28
   N Acetylmuramoyl Ala c + H2O_c → N Acetylmuramate c + L Alanine c  (cytosol)
   Genes: GenBank_spore_cortex__lytic_enzyme_Clo1313_0046 or GenBank_cell_wall_hydrolase/autolysin_Clo1313_1176 or GenBank_cell_wall_hydrolase/autolysin_Clo1313_2048 or GenBank_spore_cortex__lytic_enzyme_Clo1313_2624 or GenBank_cell_wall_hydrolase/autolysin_Clo1313_2477 or GenBank_cell_wall_hydrolase_SleB_Clo1313_3013 or GenBank_copper_amine_oxidase__like_domain__containing_protein_Clo1313_1986 or GenBank_N__acetylmuramoyl__L__alanine_amidase_family_2_Clo1313_2380 or GenBank_N__acetylmuramoyl__L__alanine_amidase_family_2_Clo1313_0370 or GenBank_cell_wall_hydrolase/autolysin_Clo1313_1198
   KEGG R04112

40. [unnamed], EC 4.2.1.-
   6 Hydroxycyclohex 1 enecarbonyl CoA c + H2O_c ⇌ 2,6-Dihydroxycyclohexane-1-carboxyl-CoA  (cytosol)
   Genes: GenBank_polysaccharide_biosynthesis_protein_CapD_Clo1313_2997 or GenBank_polysaccharide_biosynthesis_protein_CapD_Clo1313_0239 or GenBank_polysaccharide_biosynthesis_protein_CapD_Clo1313_2905
   KEGG R05602

41. Phosphatidylglycerophosphatase, EC 3.1.3.27
   H2O_c + 0.001 cpd11454_c → H plus c + 0.001 Phosphatidylglycerol_c + Phosphate_c  (cytosol)

42. ATP:formate 2'-oxidoreductase, EC 1.1.98.6
   ATP_c + Formate_c + H plus c → dATP_c + CO2_c + H2O_c  (cytosol)
   Genes: GenBank_anaerobic_ribonucleoside__triphosphate_reductase_Clo1313_1580
   KEGG R11634

43. Alanyl-lipoteichoic acid synthesis
   24 D Alanine c + 24 ATP_c + 24 CDPglycerol_c + 0.001 diglucosyl-1,2 diacylglycerol + 24 H2O_c → 0.001 d-alanine substituted lipoteichoic acid + 24 AMP_c + 24 CMP_c + 24 H plus c + 24 PPi_c  (cytosol)
   Genes: GenBank_sulfatase_Clo1313_2059 or GenBank_sulfatase_Clo1313_2170

44. UTP:formate 2'-oxidoreductase, EC 1.1.98.6
   UTP_c + Formate_c + H plus c → dUTP_c + CO2_c + H2O_c  (cytosol)
   Genes: GenBank_anaerobic_ribonucleoside__triphosphate_reductase_Clo1313_1580
   KEGG R11635

45. Alanyl Teichoic Acid Synthesis
   45 D Alanine c + 45 ATP_c + 45 CDPglycerol_c + 45 H2O_c + UDP N acetylglucosamine c + UDP N acetyl D mannosamine c → Alanyl-glycerol teichoic acid + 45 AMP_c + 45 CMP_c + 90 H plus c + 45 PPi_c + UDP_c + UMP_c  (cytosol)
   Genes: GenBank_sulfatase_Clo1313_2059 or GenBank_sulfatase_Clo1313_2170

46. CTP:formate 2'-oxidoreductase, EC 1.1.98.6
   CTP_c + Formate_c + H plus c → dCTP_c + CO2_c + H2O_c  (cytosol)
   Genes: GenBank_anaerobic_ribonucleoside__triphosphate_reductase_Clo1313_1580
   KEGG R11636

47. Glucosyl Teichoic Acid Synthesis
   45 CDPglycerol_c + H2O_c + UDP N acetylglucosamine c + UDP N acetyl D mannosamine c + 45 UDP glucose c → 45 CMP_c + glycerol teichoic acid unlinked glucose substituted + 91 H plus c + 46 UDP_c + UMP_c  (cytosol)
   Genes: GenBank_sulfatase_Clo1313_2059 or GenBank_sulfatase_Clo1313_2170

48. Minor Teichoic Acid Synthesis
   30 H2O_c + 30 UDP N acetyl D galactosamine c + 30 UDP glucose c → 60 H plus c + minor teichoic acid (tcam, acetylgalactosamine glucose phosphate) + 30 UDP_c + 30 UMP_c  (cytosol)
   Genes: GenBank_sulfatase_Clo1313_2059 or GenBank_sulfatase_Clo1313_2170

49. 2-iminobutanoate aminohydrolase, EC 3.5.99.10
   2-Iminobutanoate + H2O_c → 2 Oxobutyrate c + NH3_c  (cytosol)
   Genes: GenBank_endoribonuclease_L__PSP_Clo1313_0387
   KEGG R11098

50. 2-iminopropanoate aminohydrolase, EC 3.5.99.10
   2-Iminopropanoate + H2O_c → Pyruvate_c + NH3_c  (cytosol)
   Genes: GenBank_endoribonuclease_L__PSP_Clo1313_0387
   KEGG R11099

51. 2-Acetolactate pyruvate-lyase (carboxylating), EC 2.2.1.6
   2 Hydroxyethyl ThPP c + Pyruvate_c → ALCTT_c + TPP_c  (cytosol)
   Genes: GenBank_acetolactate_synthase,_large_subunit,_biosynthetic_type_Clo1313_0099 or GenBank_acetolactate_synthase,_small_subunit_Clo1313_0100 or GenBank_acetolactate_synthase,_large_subunit,_biosynthetic_type_Clo1313_0305
   Rhea 24805, 24806, 24807, 24808; KEGG R03050, R04672; MetaNetX MNXR56370

52. Phosphatidylglycerol Synthesis
   ATP_c + L Lysine c + 0.001 Phosphatidylglycerol_c → AMP_c + 0.001 3-O-L-Lysyl-1-O-phosphatidylglycerol + 2 H plus c + PPi_c  (cytosol)

53. Glucosamino-lipoteichoic acid synthesis
   24 CDPglycerol_c + 0.001 diglucosyl-1,2 diacylglycerol + 24 UDP N acetylglucosamine c → 0.001 n-acetyl-d-glucosamine substituted lipoteichoic acid + 24 CMP_c + 72 H plus c + 24 UDP_c  (cytosol)
   Genes: GenBank_sulfatase_Clo1313_2059 or GenBank_sulfatase_Clo1313_2170

54. Lipoteichoic acid synthesis
   24 CDPglycerol_c + 0.001 diglucosyl-1,2 diacylglycerol → 24 CMP_c + 24 H plus c + 0.001 unsubstituted lipoteichoic acid  (cytosol)
   Genes: GenBank_sulfatase_Clo1313_2059 or GenBank_sulfatase_Clo1313_2170

55. CDP-Diacylglycerol Synthase, EC 2.7.7.41
   CTP_c + 0.001 cpd11422_c → 0.001 cpd11427_c + PPi_c  (cytosol)
   Genes: GenBank_phosphatidate_cytidylyltransferase_Clo1313_1215

56. CTP:tRNA cytidylyltransferase, EC 2.7.7.72
   CTP_c + cpd28576_c → PPi_c + trnacyt  (cytosol)
   Genes: GenBank_polynucleotide_adenylyltransferase/metal_dependent_phosphohydrolase_Clo1313_0859 or GenBank_CBS_domain_containing_protein_Clo1313_1539
   KEGG R09383

57. GTP dependent Phosphoglycerate kinase, EC 2.7.2.10
   1 3 Bisphospho D glycerate c + GDP_c → 3 Phosphoglycerate c + GTP_c  (cytosol)
   Genes: GenBank_Phosphoglycerate_kinase_Clo1313_2094
   KEGG R01517

58. Peptidoglycan synthesis
   Undecaprenyl diphospho N acetylmuramoyl N acetylglucosamine L ala D glu meso 2 6 diaminopimeloyl D ala D ala c → peptidoglycan + Bactoprenyl diphosphate c  (cytosol)

59. C. therm biomass objective function for cellulose grown cultures, peptidoglycan component
   0.102616 peptidoglycan → biomass sub-pseudometabolite, peptidoglycan component  (cytosol)
   Genes: GenBank_glycoside_hydrolase_family_9_Clo1313_1396 or GenBank_Carbohydrate_binding_family_6_Clo1313_2856 or GenBank_cellulosome_anchoring_protein_cohesin_region_Clo1313_0627 or GenBank_glycoside_hydrolase_family_9_Clo1313_1809 or GenBank_glycoside_hydrolase_family_9_Clo1313_1788 or GenBank_glycoside_hydrolase_family_11_Clo1313_0521 or GenBank_Dockerin_type_1_Clo1313_2202 or GenBank_glycoside_hydrolase_family_8_Clo1313_1960 or GenBank_glycoside_hydrolase_family_9_Clo1313_2189 or GenBank_Dockerin_type_1_Clo1313_1587 or GenBank_cellulosome_anchoring_protein_cohesin_region_Clo1313_0628 or GenBank_glycoside_hydrolase_family_9_Clo1313_1603 or GenBank_glycoside_hydrolase_family_5_Clo1313_1425 or GenBank_Dockerin_type_1_Clo1313_0851 or GenBank_glycoside_hydrolase_family_48_Clo1313_2747 or GenBank_glycoside_hydrolase_family_9_Clo1313_1477 or GenBank_Dockerin_type_1_Clo1313_0399 or GenBank_cellulosome_anchoring_protein_cohesin_region_Clo1313_1487 or GenBank_cellulosome_anchoring_protein_cohesin_region_Clo1313_0629 or GenBank_glycoside_hydrolase_family_18_Clo1313_1959 or GenBank_glycoside_hydrolase_family_9_Clo1313_0400 or GenBank_glycoside_hydrolase_family_9_Clo1313_1694 or GenBank_glycoside_hydrolase_family_5_Clo1313_1701 or GenBank_glycoside_hydrolase_family_9_Clo1313_1808 or GenBank_glycoside_hydrolase_family_16_Clo1313_2022 or GenBank_glycoside_hydrolase_family_10_Clo1313_2530 or GenBank_glycoside_hydrolase_family_9_Clo1313_1955 or GenBank_glycosyl_hydrolase_53_domain_protein_Clo1313_0849 or GenBank_glycoside_hydrolase_family_10_Clo1313_2635 or GenBank_glycoside_hydrolase_family_5_Clo1313_1816 or GenBank_glycoside_hydrolase_family_5_Clo1313_0413 or GenBank_glycoside_hydrolase_family_9_Clo1313_1659 or GenBank_glycoside_hydrolase_family_9_Clo1313_1604 or GenBank_coagulation_factor_5/8_type_domain_protein_Clo1313_1398 or GenBank_glycoside_hydrolase_family_9_Clo1313_0350 or GenBank_Dockerin_type_1_Clo1313_0135 or GenBank_glycoside_hydrolase_family_10_Clo1313_0177 or GenBank_glycoside_hydrolase_family_9_Clo1313_0349 or GenBank_Glucan_endo__1,3__beta__D__glucosidase_Clo1313_0397 or GenBank_Dockerin_type_1_Clo1313_0420 or GenBank_glycoside_hydrolase_family_18_Clo1313_0436 or GenBank_Dockerin_type_1_Clo1313_0685 or GenBank_Dockerin_type_1_Clo1313_1300 or GenBank_glycoside_hydrolase_family_10_Clo1313_1305 or GenBank_glycoside_hydrolase_family_81_Clo1313_1564 or GenBank_glycoside_hydrolase_family_13_domain_protein_Clo1313_1588 or GenBank_Dockerin_type_1_Clo1313_1786 or GenBank_type_3a_cellulose__binding_domain_protein_Clo1313_1817 or GenBank_glycoside_hydrolase_family_3_domain_protein_Clo1313_1904 or GenBank_type_3a_cellulose__binding_domain_protein_Clo1313_1958 or GenBank_type_3a_cellulose__binding_domain_protein_Clo1313_1962 or GenBank_Spore_coat_protein_CotH_Clo1313_1990 or GenBank_Dockerin_type_1_Clo1313_2122 or GenBank_type_3a_cellulose__binding_domain_protein_Clo1313_2173 or GenBank_Spore_coat_protein_CotH_Clo1313_2188 or GenBank_glycoside_hydrolase_family_5_Clo1313_2233 or GenBank_glycoside_hydrolase_15__related_protein_Clo1313_2460 or GenBank_Dockerin_type_1_Clo1313_2564 or GenBank_Dockerin_type_1_Clo1313_2693 or GenBank_glycoside_hydrolase_family_10_Clo1313_2777 or GenBank_Carbohydrate_binding_family_6_Clo1313_2793 or GenBank_glycoside_hydrolase_family_43_Clo1313_2794 or GenBank_glycoside_hydrolase_family_5_Clo1313_2805 or GenBank_glucosyl_hydrolase_family_protein_Clo1313_2826 or GenBank_Dockerin_type_1_Clo1313_2944

60. Glycerol Teichoic Acid Synthesis
   45 CDPglycerol_c + UDP N acetylglucosamine c + UDP N acetyl D mannosamine c → 45 CMP_c + glycerol teichoic acid unlinked unsubstituted + 46 H plus c + UDP_c + UMP_c  (cytosol)
   Genes: GenBank_sulfatase_Clo1313_2059 or GenBank_sulfatase_Clo1313_2170

61. Glucose equivalent conversion 3
   3 Glucose equivalents → Cellotriose_e + 2 H2O_e  (extracellular space)

62. Glucose equivalent conversion 4
   4 Glucose equivalents → Cellotetraose_e + 3 H2O_e  (extracellular space)

63. Glucose equivalent conversion 5
   5 Glucose equivalents → Cellopentaose_e + 4 H2O_e  (extracellular space)

64. Glucose equivalent conversion 6
   6 Glucose equivalents → Cellohexaose_e + 5 H2O_e  (extracellular space)